Sulfur metabolism in Akkermansia muciniphila
Subsystem of Akkermansia muciniphila ATCC BAA 835 (maitevs/proyecto_redes), a genome-scale metabolic model of Akkermansia muciniphila. It holds 5 reactions and 7 genes.
The model file names no subsystems; reactions are grouped by the subsystem or pathway that their identifiers have in BiGG, VMH, KEGG or MetaCyc, so a group may be only a fragment of its pathway.

reaction | equation | compartment | EC | gene rule | PMID
Adenosine phosphosulfate reductase (Menaquinol) | Menaquinol 8 + Phosphoadenosine phosphosulfate -> 2 H+ + Menaquinone 8 + Adenosine 3,5-bismonophosphate(4-) + Sulfite | cytosol | - | 349741.6.1473_12.peg | -
Sulfite reductase (NADPH2) | 4 H+ + 3 NADPH + Sulfite -> 3 H2O + 3 NADP+ + Hydrosulfide | cytosol | - | 349741.6.1467_14.peg or 349741.6.716_15.peg | -
Sulfite reductase (ferredoxin) | 3 Oxidized-Ferredoxin + 3 H2O + Hydrosulfide <-> 3 Reduced-Ferredoxin + 2 H+ + Sulfite | cytosol | - | 349741.23.peg.1526 or 349741.23.peg.737 | -
Thioredoxin reductase (EC 1.8.1.9) | H+ + NADPH + Oxidized thioredoxin <-> NADP+ + Reduced thioredoxin | cytosol | - | 349741.23.peg.1499 | -
AMP,sulfite:thioredoxin-disulfide oxidoreductase(adenosine-5'-phosphosulfate-forming) | H2O + Phosphoadenosine phosphosulfate + Reduced thioredoxin -> AMP + 2 H+ + phosphate + Sulfite + Oxidized thioredoxin | cytosol | - | 349741.23.peg.1533 and 349741.23.peg.1533 | -

Genes: 349741.23.peg.1499, 349741.23.peg.1533, 349741.6.1467_14.peg, 349741.6.716_15.peg, 349741.23.peg.1526, 349741.23.peg.737, 349741.6.1473_12.peg